88431.0 (lanl/friendlyNets): molybdenum cofactor biosynthesis
Organism: Dorea longicatena
6 reactions and 7 genes.
The model file names no subsystems; reactions are grouped by the subsystem or pathway that their identifiers have in BiGG, VMH, KEGG or MetaCyc, so a group may be only a fragment of its pathway.

1. rxn45425_c0, EC 4.1.99.22
   A(H2) + S-Adenosyl-L-methionine + GTP ⇌ 5'-Deoxyadenosine + an oxidized electron carrier + (8S)-3',8-cyclo-7,8-dihydroguanosine 5'-triphosphate + L-Methionine + H+  (cytosol)
   Genes: WP_253584314.1

2. rxn45996_c0, EC 4.6.1.17
   H2O + (8S)-3',8-cyclo-7,8-dihydroguanosine 5'-triphosphate ⇌ PPi + 8-amino-2,12,12-trihydroxy-4,4a,5a,6,9,10,11,11a,12,12a-decahydro-[1,3,2]dioxaphosphinino[4',5':5,6]pyrano[3,2-g]pteridine 2-oxide  (cytosol)
   Genes: WP_118310105.1

3. rxn41896_c0, EC 2.8.1.12
   8-amino-2,12,12-trihydroxy-4,4a,5a,6,9,10,11,11a,12,12a-decahydro-[1,3,2]dioxaphosphinino[4',5':5,6]pyrano[3,2-g]pteridine 2-oxide + 2 Thiocarboxylated-MPT-synthases + H2O ⇌ Molybdopterin + 2 C-terminal Gly-Gly residue + 4 H+  (cytosol)
   Genes: WP_055283994.1

4. thiocarboxylated molybdopterin synthase:cyclic pyranopterin monophosphate sulfurtransferase (rxn24830_c0), EC 2.8.1.12
   2 MPT-Synthases + Molybdopterin → H2O + 8-amino-2,12,12-trihydroxy-4,4a,5a,6,9,10,11,11a,12,12a-decahydro-[1,3,2]dioxaphosphinino[4',5':5,6]pyrano[3,2-g]pteridine 2-oxide + 2 Thiocarboxylated-MPT-synthases  (cytosol)
   Genes: WP_055283994.1

5. ATP:molybdopterin adenylyltransferase (rxn16574_c0), EC 2.7.7.75
   ATP + Molybdopterin ⇌ PPi + 5'-O-{[({[(5aR,8R,9aR)-2-amino-4-oxo-6-sulfanyl-7-sulfido-3,5,5a,8,9a,10-hexahydro-4H-pyrano[3,2-g]pteridin-8-yl]methoxy}phosphinato)oxy]phosphinato}adenosine  (cytosol)
   Genes: WP_055284798.1 or WP_253584165.1

6. adenylyl-molybdopterin:molybdate molybdate transferase (AMP-forming) (rxn16583_c0), EC 2.10.1.1
   Molybdate + 5'-O-{[({[(5aR,8R,9aR)-2-amino-4-oxo-6-sulfanyl-7-sulfido-3,5,5a,8,9a,10-hexahydro-4H-pyrano[3,2-g]pteridin-8-yl]methoxy}phosphinato)oxy]phosphinato}adenosine + H+ → Mo-molybdopterin + H2O + AMP  (cytosol)
   Genes: WP_253584161.1 or WP_253584163.1

Genes: WP_055283994.1, WP_253584314.1, WP_118310105.1, WP_253584161.1, WP_253584163.1, WP_055284798.1, WP_253584165.1